Histidine metabolism in Lactococcus cremoris subsp. cremoris MG1363
Subsystem of Lactococcus_lactis_subsp._cremoris_MG1363_GCF_000009425.1 (wupeng1998/PEAR), a genome-scale metabolic model of Lactococcus cremoris subsp. cremoris MG1363. It holds 12 reactions and 11 genes.
The model file names no subsystems; reactions are grouped by the subsystem or pathway that their identifiers have in BiGG, VMH, KEGG or MetaCyc, so a group may be only a fragment of its pathway.

1. Phosphoribosylpyrophosphate synthetase, EC 2.7.6.1
   ATP + Alpha-D-Ribose 5-phosphate ⇌ AMP + H+ + 5-Phospho-alpha-D-ribose 1-diphosphate  (cytosol)
   Genes: WP_011835763.1 or WP_011835531.1

2. ATP phosphoribosyltransferase, EC 2.4.2.17
   ATP + 5-Phospho-alpha-D-ribose 1-diphosphate → Diphosphate + 1-(5-Phosphoribosyl)-ATP  (cytosol)
   Genes: WP_011835173.1

3. Phosphoribosyl-ATP pyrophosphatase, EC 3.5.4.19, 3.6.1.31
   H2O + 1-(5-Phosphoribosyl)-ATP → H+ + Diphosphate + 1-(5-Phosphoribosyl)-AMP  (cytosol)
   Genes: WP_011835172.1 or WP_011835166.1

4. Phosphoribosyl-AMP cyclohydrolase, EC 3.5.4.19, 3.6.1.31
   H2O + 1-(5-Phosphoribosyl)-AMP → 1-(5-Phosphoribosyl)-5-[(5-phosphoribosylamino)methylideneamino]imidazole-4-carboxamide  (cytosol)
   Genes: WP_011835172.1 or WP_011835166.1

5. 1-(5-phosphoribosyl)-5-[(5-phosphoribosylamino)methylideneamino)imidazole-4-carboxamide isomerase, EC 5.3.1.16
   1-(5-Phosphoribosyl)-5-[(5-phosphoribosylamino)methylideneamino]imidazole-4-carboxamide ⇌ 5-[(5-phospho-1-deoxyribulos-1-ylamino)methylideneamino]-1-(5-phosphoribosyl)imidazole-4-carboxamide  (cytosol)
   Genes: WP_011835168.1

6. Imidazole-glycerol-3-phosphate synthase, EC 2.4.2.-, 4.1.3.-, 4.3.2.10
   L-Glutamine + 5-[(5-phospho-1-deoxyribulos-1-ylamino)methylideneamino]-1-(5-phosphoribosyl)imidazole-4-carboxamide → 5-Amino-1-(5-Phospho-D-ribosyl)imidazole-4-carboxamide + D-erythro-1-(Imidazol-4-yl)glycerol 3-phosphate + L-Glutamate + H+  (cytosol)
   Genes: WP_011835167.1 and WP_011835169.1

7. Imidazoleglycerol-phosphate dehydratase, EC 3.1.3.15, 4.2.1.19
   D-erythro-1-(Imidazol-4-yl)glycerol 3-phosphate → H2O + 3-(Imidazol-4-yl)-2-oxopropyl phosphate  (cytosol)
   Genes: WP_011835171.1

8. Histidinol-phosphate transaminase, EC 2.6.1.9
   L-Glutamate + 3-(Imidazol-4-yl)-2-oxopropyl phosphate → 2-Oxoglutarate + L-Histidinol phosphate  (cytosol)
   Genes: WP_011835175.1 or WP_011835169.1

9. Histidinol-phosphatase, EC 3.1.3.15, 4.2.1.19
   H2O + L-Histidinol phosphate → L-Histidinol + Phosphate  (cytosol)
   Genes: WP_011835171.1 or WP_011835165.1

10. Histidinol dehydrogenase, EC 1.1.1.23
   H2O + L-Histidinol + 2 NAD+ → 3 H+ + L-Histidine + 2 NADH  (cytosol)
   Genes: WP_011835172.1

11. Histidinol dehydrogenase step (Histidinal forming)
   L-Histidinol + NAD+ ⇌ H+ + L-histidinal + NADH  (cytosol)
   Genes: WP_011835172.1

12. Histidinol dehydrogenase (histidine forming)
   H2O + L-histidinal + NAD+ → 2 H+ + L-Histidine + NADH  (cytosol)
   Genes: WP_011835172.1

Genes: WP_011835172.1, WP_011835175.1, WP_011835169.1, WP_011835167.1, WP_011835171.1, WP_011835166.1, WP_011835173.1, WP_011835165.1, WP_011835168.1, WP_011835763.1, WP_011835531.1